999422.3 (emmamglass/ProbioticsAndWomensHealth): fatty acid beta-oxidation II (peroxisome)
Organism: Segatella maculosa OT 289
3 reactions and 2 genes.
The model file names no subsystems; reactions are grouped by the subsystem or pathway that their identifiers have in BiGG, VMH, KEGG or MetaCyc, so a group may be only a fragment of its pathway.
Gene identifiers with a prefix, such as fnu:FN1424, appear to be sequence matches in KEGG and can belong to other species.

- Hexanoyl-CoA + O2 -> (2E)-Hexenoyl-CoA + H2O2 in the cytosol. Acyl-Coa Oxidase (EC 1.3.3.6), encoded by fnu:FN1424 or laj:A0128_11770.
- Myristoyl-CoA + O2 -> (2E)-Tetradecenoyl-CoA + H2O2 in the cytosol. Acyl-Coa Oxidase (EC 1.3.3.6), encoded by laj:A0128_11770.
- O2 + Palmitoyl-CoA -> (2E)-Hexadecenoyl-CoA + H2O2 in the cytosol. Acyl-Coa Oxidase (EC 1.3.3.6), encoded by laj:A0128_11770.

Genes: fnu:FN1424, laj:A0128_11770